153721.0 (lanl/friendlyNets): beta-Alanine metabolism
Organism: Sporocytophaga myxococcoides
3 reactions and 3 genes.
The model file names no subsystems; reactions are grouped by the subsystem or pathway that their identifiers have in BiGG, VMH, KEGG or MetaCyc, so a group may be only a fragment of its pathway.

1. L-aspartate 1-carboxy-lyase (beta-alanine-forming) (rxn00346_c0), EC 4.1.1.11, 4.1.1.15
   L-Aspartate + H+ -> beta-Alanine + CO2  (cytosol)
   Genes: GAL84802.1

2. 3-aminopropanal:NAD+ oxidoreductase (rxn00653_c0), EC 1.2.1.-, 1.2.1.19, 1.2.1.3
   NADH + 2 H+ + beta-Alanine <-> 3-Aminopropanal + H2O + NAD  (cytosol)
   Genes: GAL85180.1

3. (R)-Pantoate:beta-alanine ligase (AMP-forming) (rxn01791_c0), EC 6.3.2.1
   Pantoate + ATP + beta-Alanine -> PPi + AMP + 2 H+ + PAN  (cytosol)
   Genes: GAL84803.1